Cardiolipin Biosynthesis CL(22:5(4Z,7Z,10Z,13Z,16Z)/20:4(5Z,8Z,11Z,14Z)/22:5(7Z,10Z,13Z,16Z,19Z)/16:1(9Z)) (SMP0072379, PW073395)

Organism: Mus musculus
Category: Metabolic

Description
Cardiolipin (CL) is an important component of the inner mitochondrial membrane where it constitutes about 20% of the total lipid composition. It is essential for the optimal function of numerous enzymes that are involved in mitochondrial energy metabolism (Wikipedia). Cardiolipin biosynthesis occurs mainly in the mitochondria, but there also exists an alternative synthesis route for CDP-diacylglycerol that takes place in the endoplasmic reticulum. This second route may supplement this pathway. All membrane-localized enzymes are coloured dark green in the image. First, dihydroxyacetone phosphate (or glycerone phosphate) from glycolysis is used by the cytosolic enzyme glycerol-3-phosphate dehydrogenase [NAD(+)] to synthesize sn-glycerol 3-phosphate. Second, the mitochondrial outer membrane enzyme glycerol-3-phosphate acyltransferase esterifies an acyl-group to the sn-1 position of sn-glycerol 3-phosphate to form 1-acyl-sn-glycerol 3-phosphate (lysophosphatidic acid or LPA). Third, the enzyme 1-acyl-sn-glycerol-3-phosphate acyltransferase converts LPA into phosphatidic acid (PA or 1,2-diacyl-sn-glycerol 3-phosphate) by esterifying an acyl-group to the sn-2 position of the glycerol backbone. PA is then transferred to the inner mitochondrial membrane to continue cardiolipin synthesis. Fourth, magnesium-dependent phosphatidate cytidylyltransferase catalyzes the conversion of PA into CDP-diacylglycerol. Fifth, CDP-diacylglycerol--glycerol-3-phosphate 3-phosphatidyltransferase synthesizes phosphatidylglycerophosphate (PGP). Sixth, phosphatidylglycerophosphatase and protein-tyrosine phosphatase dephosphorylates PGP to form phosphatidylglycerol (PG). Last, cardiolipin synthase catalyzes the synthesis of cardiolipin by transferring a phosphatidyl group from a second CDP-diacylglycerol to PG. It requires a divalent metal cation cofactor.

Reactions
1. NADH + Dihydroxyacetone phosphate + Hydrogen Ion => NAD + Glycerol 3-phosphate; catalysed by Glycerol-3-phosphate dehydrogenase [NAD(+)], cytoplasmic (Gpd1)
2. Osbondoyl-CoA + Glycerol 3-phosphate => Coenzyme A + LPA(22:5(4Z,7Z,10Z,13Z,16Z)/0:0); catalysed by Glycerol-3-phosphate acyltransferase 1, mitochondrial (Gpam)
3. Arachidonyl-CoA + LPA(22:5(4Z,7Z,10Z,13Z,16Z)/0:0) => Coenzyme A + PA(22:5(4Z,7Z,10Z,13Z,16Z)/20:4(5Z,8Z,11Z,14Z)); catalysed by 1-acyl-sn-glycerol-3-phosphate acyltransferase epsilon (Agpat5)
4. Transport: PA(22:5(4Z,7Z,10Z,13Z,16Z)/20:4(5Z,8Z,11Z,14Z)) [Mitochondrial Outer Membrane] => PA(22:5(4Z,7Z,10Z,13Z,16Z)/20:4(5Z,8Z,11Z,14Z)) [Mitochondrial Inner Membrane]
5. Cytidine triphosphate + PA(22:5(4Z,7Z,10Z,13Z,16Z)/20:4(5Z,8Z,11Z,14Z)) => CDP-DG(22:5(4Z,7Z,10Z,13Z,16Z)/20:4(5Z,8Z,11Z,14Z)) + Pyrophosphate; catalysed by Phosphatidate cytidylyltransferase 2 (Cds2); EC 2.7.7.41
6. CDP-DG(22:5(4Z,7Z,10Z,13Z,16Z)/20:4(5Z,8Z,11Z,14Z)) + Glycerol 3-phosphate => Cytidine monophosphate + PGP(22:5(4Z,7Z,10Z,13Z,16Z)/20:4(5Z,8Z,11Z,14Z)); catalysed by CDP-diacylglycerol--glycerol-3-phosphate 3-phosphatidyltransferase, mitochondrial (Pgs1); EC 2.7.8.5
7. Water + PGP(22:5(4Z,7Z,10Z,13Z,16Z)/20:4(5Z,8Z,11Z,14Z)) => PG(22:5(4Z,7Z,10Z,13Z,16Z)/20:4(5Z,8Z,11Z,14Z)) + Phosphate; catalysed by Phosphatidylglycerophosphatase and protein-tyrosine phosphatase 1 (Ptpmt1)
8. PG(22:5(4Z,7Z,10Z,13Z,16Z)/20:4(5Z,8Z,11Z,14Z)) + CDP-DG(22:5(7Z,10Z,13Z,16Z,19Z)/16:1(9Z)) => Cytidine monophosphate + CL(22:5(4Z,7Z,10Z,13Z,16Z)/20:4(5Z,8Z,11Z,14Z)/22:5(7Z,10Z,13Z,16Z,19Z)/16:1(9Z)); catalysed by Cardiolipin synthase (CMP-forming) (Crls1)

Linked pathways
Glycolysis via Dihydroxyacetone phosphate

Proteins
Glycerol-3-phosphate acyltransferase 1, mitochondrial (Gpam, Q61586); Phosphatidylglycerophosphatase and protein-tyrosine phosphatase 1 (Ptpmt1, Q66GT5); CDP-diacylglycerol--glycerol-3-phosphate 3-phosphatidyltransferase, mitochondrial (Pgs1, Q8BHF7); Phosphatidate cytidylyltransferase 2 (Cds2, Q99L43); 1-acyl-sn-glycerol-3-phosphate acyltransferase epsilon (Agpat5, Q9D1E8); Cardiolipin synthase (CMP-forming) (Crls1, Q80ZM8); Glycerol-3-phosphate dehydrogenase [NAD(+)], cytoplasmic (Gpd1, P13707)

Metabolites
Arachidonyl-CoA; CDP-DG(22:5(4Z,7Z,10Z,13Z,16Z)/20:4(5Z,8Z,11Z,14Z)); CDP-DG(22:5(7Z,10Z,13Z,16Z,19Z)/16:1(9Z)); CL(22:5(4Z,7Z,10Z,13Z,16Z)/20:4(5Z,8Z,11Z,14Z)/22:5(7Z,10Z,13Z,16Z,19Z)/16:1(9Z)); Coenzyme A; Cytidine monophosphate; Cytidine triphosphate; Dihydroxyacetone phosphate; Glycerol 3-phosphate; Hydrogen Ion; LPA(22:5(4Z,7Z,10Z,13Z,16Z)/0:0); NAD; NADH; Osbondoyl-CoA; PA(22:5(4Z,7Z,10Z,13Z,16Z)/20:4(5Z,8Z,11Z,14Z)); PG(22:5(4Z,7Z,10Z,13Z,16Z)/20:4(5Z,8Z,11Z,14Z)); PGP(22:5(4Z,7Z,10Z,13Z,16Z)/20:4(5Z,8Z,11Z,14Z)); Phosphate; Pyrophosphate; Water